Arginine and proline metabolism in Escherichia coli O121 H19 str MT 2
Subsystem of AGORA2 Escherichia coli O121 H19 str MT 2, a genome-scale metabolic model of Escherichia coli O121 H19 str MT 2, version 2.01. It holds 36 reactions and 37 genes.

1. 5-deoxyadenosine nuclosidase
   5-Deoxyadenosine + H2O → 5-deoxyribose + Adenine  (cytosol)

2. Trans-aconitate methyltransferase, EC 2.1.1.144
   trans-Aconitate + S-Adenosyl-L-methionine → E-3-carboxy-2-pentenedioate 6-methyl ester + S-Adenosyl-L-homocysteine  (cytosol)
   Genes: KES_RS0111785

3. acetylornithine transaminase, EC 2.6.1.11
   N(2)-acetyl-L-ornithine + 2-Oxoglutarate ⇌ 2-acetamido-5-oxopentanoate + L-glutamate  (cytosol)
   Genes: 1078031.3.915_7.peg

4. glutamate 5-kinase, EC 2.7.2.11
   ATP + L-glutamate → ADP + L-Glutamate 5-phosphate  (cytosol)
   Genes: 1078031.3.2234.peg

5. Glutamate-5-semialdehyde dehydrogenase, reversible, EC 1.2.1.41
   L-Glutamate 5-phosphate + H+ + NADPH ⇌ L-Glutamate 5-semialdehyde + NADP+ + phosphate  (cytosol)
   Genes: 1078031.3.2235.peg

6. ornithine transacetylase, EC 2.3.1.35
   N(2)-acetyl-L-ornithine + L-glutamate ⇌ N-acetyl-L-glutamate(2-) + Ornithine  (cytosol)
   Genes: 1078031.3.916_17.peg

7. acetylglutamate kinase, EC 2.7.2.8
   N-acetyl-L-glutamate(2-) + ATP → N-acetyl-L-gamma-glutamyl phosphate(3-) + ADP  (cytosol)
   Genes: KES_RS0104515

8. Adenosylmethionine Decarboxylase, EC 4.1.1.50
   S-Adenosyl-L-methionine + H+ → S-Adenosylmethioninamine + CO2  (cytosol)
   Genes: KES_RS0106640

9. allophanate hydrolase, EC 3.5.1.54
   Allophanate + H2O + 3 H+ → 2 CO2 + 2 Ammonium  (cytosol)
   Genes: KES_RS0116620 and KES_RS0116625

10. amidase, EC 3.5.1.4
   4-Guanidinobutanamide + H2O → 4-Guanidinobutanoate + Ammonium  (cytosol)
   Genes: KES_RS0110940

11. amidase, EC 3.5.1.4
   H2O + 2-Phenylacetamide → Ammonium + phenylacetate  (cytosol)
   Genes: KES_RS0110940

12. amidase, EC 3.5.1.4
   Acetamide + H2O → Acetate + Ammonium  (cytosol)
   Genes: KES_RS0110940

13. amidase, EC 3.5.1.4
   Acrylamide + H2O → acrylate + Ammonium  (cytosol)
   Genes: KES_RS0110940

14. arginine decarboxylase, EC 4.1.1.19
   L-arginine + H+ → agmatinium(2+) + CO2  (cytosol)
   Genes: KES_RS0110375 or KES_RS0112695

15. agmatinase, EC 3.5.3.11
   agmatinium(2+) + H2O → Putrescine + Urea  (cytosol)
   Genes: KES_RS0112690

16. Putrescine Transaminase, EC 2.6.1.29
   2-Oxoglutarate + Putrescine → 4-Aminobutanal + L-glutamate  (cytosol)
   Genes: KES_RS0125780

17. urease, EC 3.5.1.5
   H2O + 2 H+ + Urea → CO2 + 2 Ammonium  (cytosol)
   Genes: (KES_RS0120595 and KES_RS0120590 and KES_RS0120600) or (KES_RS0120610 and (KES_RS1000000133405 or KES_RS1000000133400) and KES_RS0120605 and KES_RS0120615)

18. Arginine succinyltransferase, EC 2.3.1.109
   L-arginine + Succinyl-CoA → CoA + H+ + N2-Succinyl-L-arginine  (cytosol)
   Genes: KES_RS0103280

19. Succinylarginine dihydrolase, EC 2.6.1.69
   2 H2O + 2 H+ + N2-Succinyl-L-arginine → CO2 + 2 Ammonium + N2-Succinyl-L-ornithine  (cytosol)
   Genes: KES_RS0103270

20. Succinylornithine transaminase, EC 2.6.1.81
   2-Oxoglutarate + N2-Succinyl-L-ornithine → L-glutamate + N2-Succinyl-L-glutamate 5-semialdehyde  (cytosol)
   Genes: KES_RS0103285

21. Succinylglutamic semialdehyde dehydrogenase, EC 1.2.1.71
   H2O + NAD+ + N2-Succinyl-L-glutamate 5-semialdehyde → 2 H+ + NADH + N2-Succinyl-L-glutamate  (cytosol)
   Genes: KES_RS0103275

22. Succinylglutamate desuccinylase, EC 3.5.1.96
   H2O + N2-Succinyl-L-glutamate → L-glutamate + Succinate  (cytosol)
   Genes: KES_RS0103265

23. Carbamate kinase
   ATP + CO2 + Ammonium → ADP + Carbamoyl phosphate + 2 H+  (cytosol)
   Genes: KES_RS0114885 or KES_RS0100640

24. L-Erythro-4-Hydroxyglutamate:2-Oxoglutarate Aminotransferase, EC 2.6.1.1
   2-Oxoglutarate + erythro-4-hydroxy-L-glutamate(1-) → 4-hydroxy-2-oxoglutarate(2-) + L-glutamate  (cytosol)
   Genes: KES_RS0109810

25. 2-dehydro-3-deoxy-phosphogluconate aldolase, EC 4.1.2.14
   4-hydroxy-2-oxoglutarate(2-) ⇌ glyoxylate + Pyruvate  (cytosol)
   Genes: KES_RS0103815 and KES_RS0103815

26. gamma-glutamyl-gamma aminobutyric acid dehydrogenase, EC 1.2.1.-
   gamma-glutamyl-gamma-butyraldehyde + H2O + NADP+ ⇌ gamma-glutamyl-gamma aminobutyric acid + 2 H+ + NADPH  (cytosol)
   Genes: KES_RS0111400

27. Gamma-glutamyl-gamma aminobutyric acid dehydrogenase, NAD, EC 1.2.1.-
   gamma-glutamyl-gamma-butyraldehyde + H2O + NAD+ ⇌ gamma-glutamyl-gamma aminobutyric acid + 2 H+ + NADH  (cytosol)
   Genes: KES_RS0111400

28. methylthioadenosine nucleosidase, EC 3.2.2.16
   5-Methylthioadenosine + H2O → 5-Methylthio-D-ribose + Adenine  (cytosol)
   Genes: KES_RS0105260 and KES_RS0105260

29. L-ProlineNADP+ 5-oxidoreductase, EC 1.5.1.2
   NADP+ + L-proline ⇌ 1-Pyrroline-5-carboxylate + 2 H+ + NADPH  (cytosol)
   Genes: KES_RS0100955

30. L-ProlineNAD+ 5-Oxidoreductase, EC 1.5.1.2, 1.5.99.8
   NAD+ + L-proline → 1-Pyrroline-5-carboxylate + 2 H+ + NADH  (cytosol)
   Genes: KES_RS0100955

31. Proline Dehydrogenase, EC 1.5.-.-, 1.5.99.8
   FAD + L-proline → 1-Pyrroline-5-carboxylate + FADH2 + H+  (cytosol)
   Genes: KES_RS0126270

32. Proline dehydrogenase (trans-4-Hydroxy-L-proline), EC 1.5.99.8
   trans-4-hydroxy-L-proline + FAD ⇌ L-1-Pyrroline-3-hydroxy-5-carboxylate + FADH2 + H+  (cytosol)
   Genes: KES_RS0126270

33. Glutathionylspermidine amidase, EC 3.5.1.78
   Glutathionylspermidine + H2O → Reduced glutathione + Spermidine  (cytosol)
   Genes: KES_RS0119025

34. Glutathionylspermidine synthetase, EC 6.3.1.8
   ATP + Reduced glutathione + Spermidine → ADP + Glutathionylspermidine + H+ + phosphate  (cytosol)
   Genes: KES_RS0119025

35. Spermidine acetyltransferase, EC 2.3.1.57
   Acetyl-CoA + Spermidine → N(1)-acetylspermidinium(2+) + CoA + H+  (cytosol)
   Genes: KES_RS0102450

36. Spermidine acetyltransferase (N8), EC 2.3.1.57, 2.6.1.29
   Acetyl-CoA + Spermidine → CoA + H+ + N(8)-acetylspermidinium(2+)  (cytosol)
   Genes: KES_RS0102450

Genes: KES_RS0104515, KES_RS0111785, 1078031.3.915_7.peg, KES_RS0106640, KES_RS0112690, KES_RS0116620, KES_RS0116625, KES_RS0110940, KES_RS0110375, KES_RS0112695, KES_RS0103280, KES_RS0114885, KES_RS0100640, KES_RS0103815, KES_RS0109810, 1078031.3.2235.peg, KES_RS0111400, 1078031.3.2234.peg, KES_RS0119025, KES_RS0105260, 1078031.3.916_17.peg, KES_RS0100955, KES_RS0126270, KES_RS0125780, KES_RS0103270, KES_RS0103265, KES_RS0103275, KES_RS0103285, KES_RS0102450, KES_RS0120595, KES_RS0120590, KES_RS0120600, KES_RS0120610, KES_RS1000000133405, KES_RS1000000133400, KES_RS0120605, KES_RS0120615